Biosynthesis of ansamycins in Actinomadura chibensis
Subsystem of 392828.3 (emmamglass/ProbioticsAndWomensHealth), a genome-scale metabolic model of Actinomadura chibensis. It holds 5 reactions and 7 genes.
The model file names no subsystems; reactions are grouped by the subsystem or pathway that their identifiers have in BiGG, VMH, KEGG or MetaCyc, so a group may be only a fragment of its pathway.
The model names genes by KEGG entries, such as scb:SCAB_84021. These are probably homologs, not this organism's own genes.

reaction | equation | compartment | EC | gene rule | PMID
rxn16699_c: carbamoyl-phosphate:ansamitocinoside-P-3 carbamoyltransferase | AGP-3 + Carbamoylphosphate ⇌ 4''-O-Carbamoyl ansamitocinoside P-3 + Phosphate | cytosol | 2.1.3.- | scb:SCAB_84021 or ami:Amir_3283 | -
rxn16694_c: carbamoyl-phosphate:20-O-methyl-19-chloroproansamitocin carbamoyltransferase | 20-O-methyl-19-chloroproansamitocin + Carbamoylphosphate ⇌ N-desmethyl-4,5-desepoxy-maytansinol + Phosphate | cytosol | 2.1.3.- | scb:SCAB_84021 or ami:Amir_3283 | -
rxn04448_c: rxn04448 | AminoDHS → AHBA + H2O + H+ | cytosol | 4.2.1.144 | pet:PEIBARAKI_5000 | -
rxn04442_c: rxn04442 | Kanosamine 6-phosphate ⇌ Aminofructose 6-phosphate | cytosol | 5.3.1.- | actw:F7P10_04095 | -
rxn38499_c: 1-deoxy-1-imino-D-erythrose 4-phosphate synthase | Aminofructose 6-phosphate + ribose-5-phosphate ⇌ Iminoerythrose 4-phosphate + Sedoheptulose7-phosphate | cytosol | 2.2.1.1 | actw:F7P10_01200 or rfa:A3L23_04943 or apv:Apar_0129 | -

Genes: actw:F7P10_01200, rfa:A3L23_04943, apv:Apar_0129, scb:SCAB_84021, ami:Amir_3283, pet:PEIBARAKI_5000, actw:F7P10_04095